# Biosynthesis of nucleotide sugars - Haloprofundus sp. MHR1
KEGG pathway halm01250
Organism: Haloprofundus sp. MHR1 (Prokaryotes > Archaea > Methanobacteriota > Haloprofundus)
Projected from a reference pathway through KEGG orthologs, so not all of it need apply to this organism.
Class: Pathway map

UDP-GlcNAc biosynthesis, prokaryotes, Fru-6P => UDP-GlcNAc (module M00909, complete in this genome):
1) D-Fructose 6-phosphate => D-Glucosamine 6-phosphate. L-Glutamine + D-Fructose 6-phosphate <=> L-Glutamate + D-Glucosamine 6-phosphate (R00768, EC 2.6.1.16). Catalysed by glutamine---fructose-6-phosphate transaminase (isomerizing): glmS (FCF25_01355), glmS (FCF25_05950).
2) D-Glucosamine 6-phosphate => alpha-D-Glucosamine 1-phosphate. alpha-D-Glucosamine 1-phosphate <=> D-Glucosamine 6-phosphate (R02060, EC 5.4.2.10). Catalysed by phosphoglucosamine mutase: glmM (FCF25_05945).
3) alpha-D-Glucosamine 1-phosphate => N-Acetyl-alpha-D-glucosamine 1-phosphate. Acetyl-CoA + alpha-D-Glucosamine 1-phosphate <=> CoA + N-Acetyl-alpha-D-glucosamine 1-phosphate (R05332, EC 2.3.1.157). Catalysed by UDP-N-acetylglucosamine diphosphorylase / glucose-1-phosphate thymidylyltransferase / UDP-N-acetylgalactosamine diphosphorylase / glucosamine-1-phosphate N-acetyltransferase / galactosamine-1-phosphate N-acetyltransferase: FCF25_01345.
4) N-Acetyl-alpha-D-glucosamine 1-phosphate => UDP-N-acetyl-alpha-D-glucosamine. UTP + N-Acetyl-alpha-D-glucosamine 1-phosphate <=> Diphosphate + UDP-N-acetyl-alpha-D-glucosamine (R00416, EC 2.7.7.23). Catalysed by UDP-N-acetylglucosamine diphosphorylase / glucose-1-phosphate thymidylyltransferase / UDP-N-acetylgalactosamine diphosphorylase / glucosamine-1-phosphate N-acetyltransferase / galactosamine-1-phosphate N-acetyltransferase: FCF25_01345.

UDP-GalNAc biosynthesis, Fru-6P => UDP-GalNAc (module M01002, partly present):
1) D-Fructose 6-phosphate => D-Glucosamine 6-phosphate. Reaction R00768 (glmS), as in step 1 of module M00909.
2) D-Glucosamine 6-phosphate <=> D-Galactosamine 6-phosphate. Reaction R12220. No gene is listed for this step.
3) D-Galactosamine 6-phosphate => alpha-D-Galactosamine 1-phosphate. Reaction R12221. No gene is listed for this step.
4) alpha-D-Galactosamine 1-phosphate => N-Acetyl-alpha-D-galactosamine 1-phosphate. Acetyl-CoA + alpha-D-Galactosamine 1-phosphate <=> CoA + N-Acetyl-alpha-D-galactosamine 1-phosphate (R12242, EC 2.3.1.276). Catalysed by UDP-N-acetylglucosamine diphosphorylase / glucose-1-phosphate thymidylyltransferase / UDP-N-acetylgalactosamine diphosphorylase / glucosamine-1-phosphate N-acetyltransferase / galactosamine-1-phosphate N-acetyltransferase: FCF25_01345.
5) N-Acetyl-alpha-D-galactosamine 1-phosphate => UDP-N-acetyl-D-galactosamine. UTP + N-Acetyl-alpha-D-galactosamine 1-phosphate <=> Diphosphate + UDP-N-acetyl-D-galactosamine (R10183, EC 2.7.7.83). Catalysed by UDP-N-acetylglucosamine diphosphorylase / glucose-1-phosphate thymidylyltransferase / UDP-N-acetylgalactosamine diphosphorylase / glucosamine-1-phosphate N-acetyltransferase / galactosamine-1-phosphate N-acetyltransferase: FCF25_01345.

UDP-Glc biosynthesis, Glc => UDP-Glc (module M00549, partly present):
1) alpha-D-Glucose => alpha-D-Glucose 6-phosphate. ATP + alpha-D-Glucose <=> ADP + alpha-D-Glucose 6-phosphate (R01786, EC 2.7.1.2). Catalysed by glucokinase: FCF25_03775, FCF25_08700.
2) alpha-D-Glucose 6-phosphate => D-Glucose 1-phosphate. D-Glucose 1-phosphate <=> alpha-D-Glucose 6-phosphate (R00959, EC 5.4.2.2). Catalysed by phosphomannomutase / phosphoglucomutase: glmM (FCF25_06385).
3) D-Glucose 1-phosphate => UDP-glucose. Reaction R00289. No gene is listed for this step.

UDP-GalNAcA biosynthesis, UDP-GlcNAc => UDP-GalNAcA (module M01036, partly present):
1) UDP-N-acetyl-alpha-D-glucosamine => UDP-N-acetyl-2-amino-2-deoxy-D-glucuronate. UDP-N-acetyl-alpha-D-glucosamine + 2 NAD+ + H2O <=> UDP-N-acetyl-2-amino-2-deoxy-D-glucuronate + 2 NADH + 2 H+ (R00421, EC 1.1.1.136). Catalysed by UDP-N-acetyl-D-glucosamine/UDP-N-acetyl-D-galactosamine dehydrogenase: FCF25_05965.
2) UDP-N-acetyl-2-amino-2-deoxy-D-glucuronate <=> UDP-N-acetyl-D-galactosaminuronic acid. Reaction R08706. No gene is listed for this step.
3) From the substrate of step 1: UDP-N-acetyl-alpha-D-glucosamine <=> UDP-N-acetyl-D-galactosamine. Reaction R00418. No gene is listed for this step.
4) UDP-N-acetyl-D-galactosamine => UDP-N-acetyl-D-galactosaminuronic acid. UDP-N-acetyl-D-galactosamine + 2 NAD+ + H2O <=> UDP-N-acetyl-D-galactosaminuronic acid + 2 NADH + 2 H+ (R06894, EC 1.1.1.-). Catalysed by UDP-N-acetyl-D-glucosamine/UDP-N-acetyl-D-galactosamine dehydrogenase: FCF25_05965.

GDP-Man biosynthesis, Man => GDP-Man (module M01015, partly present):
1) D-Mannose => D-Mannose 6-phosphate. Reaction R01326. No gene is listed for this step.
2) D-Mannose 6-phosphate <=> D-Mannose 1-phosphate (R01818, EC 5.4.2.8). Catalysed by phosphomannomutase / phosphoglucomutase: glmM.
3) D-Mannose 1-phosphate => GDP-mannose. GTP + D-Mannose 1-phosphate <=> Diphosphate + GDP-mannose (R00885, EC 2.7.7.13). Catalysed by mannose-1-phosphate guanylyltransferase: FCF25_07985.

Further reactions:
- D-Glucose 1-phosphate => dTDP-glucose. dTTP + D-Glucose 1-phosphate <=> Diphosphate + dTDP-glucose (R02328, EC 2.7.7.24). Catalysed by glucose-1-phosphate thymidylyltransferase: FCF25_01350, FCF25_01710, FCF25_02050, FCF25_02060, FCF25_09880, FCF25_11825; UDP-N-acetylglucosamine diphosphorylase / glucose-1-phosphate thymidylyltransferase / UDP-N-acetylgalactosamine diphosphorylase / glucosamine-1-phosphate N-acetyltransferase / galactosamine-1-phosphate N-acetyltransferase: FCF25_01345.
- UDP-glucose => UDP-glucuronate. UDP-glucose + H2O + 2 NAD+ <=> UDP-glucuronate + 2 NADH + 2 H+ (R00286, EC 1.1.1.22). Catalysed by UDPglucose 6-dehydrogenase: FCF25_02055, FCF25_09875.
- UDP-glucose <=> UDP-alpha-D-galactose (R00291, EC 5.1.3.2). Catalysed by UDP-glucose 4-epimerase: FCF25_02000, FCF25_13880, FCF25_14810.
- alpha-D-Glucose 6-phosphate <=> D-Fructose 6-phosphate (R13199, EC 5.3.1.9). Catalysed by glucose-6-phosphate isomerase: FCF25_01225.
- D-Fructose => D-Fructose 6-phosphate. ATP + D-Fructose <=> ADP + D-Fructose 6-phosphate (R00760, EC 2.7.1.4). Catalysed by fructokinase: FCF25_13760.

Modules complete in this genome:
- UDP-GlcNAc biosynthesis, prokaryotes, Fru-6P => UDP-GlcNAc (M00909)
